Model Exported from COBRA Toolbox (Ampholyt/ppa-yli-comparison): Lysine degradation
Organism: Yarrowia lipolytica CLIB122
3 reactions and 3 genes.

reaction | equation | compartment | EC | gene rule | PMID
2-oxoadipate dehydrogenase | NAD + CoA + 2-oxoadipic acid => NADH + CO2 + glutaryl-CoA | cytoplasm | - | YALI0F23749g | -
crotonyl-CoA hydratase | H2O + crotonoyl-CoA <=> (S)-3-hydroxybutanoyl-CoA | cytoplasm | - | YALI0B10406g | -
(S)-3-Hydroxybutanoyl-CoA oxidoreductase | NAD + (S)-3-hydroxybutanoyl-CoA => H+_p+1 + NADH + acetoacetyl-CoA | cytoplasm | - | YALI0C08811g | -

Genes: YALI0F23749g, YALI0B10406g, YALI0C08811g